Tepidimicrobiaceae_MAG_06__testmultiplegenomes_RAST_fbamodel_SEED_model (TheMEMOLab/SalmonMicrobialGenomeAtlas_SMGA): Fatty acid biosynthesis
Organism: an organism or community that the file does not name
33 reactions and 11 genes.
The model file names no subsystems; reactions are grouped by the subsystem or pathway that their identifiers have in BiGG, VMH, KEGG or MetaCyc, so a group may be only a fragment of its pathway.

- (R)-3-Hydroxyoctanoyl-[acyl-carrier protein] ⇌ H2O + (2E)-Octenoyl-[acp] in the cytosol_0. (3R)-3-Hydroxybutanoyl-[acyl-carrier-protein] hydro-lyase (EC 2.3.1.85, 2.3.1.86, 4.2.1.58), encoded by Tepidimicrobiaceae_MAG_06__testmultiplegenomes.RAST.CDS.2059.
- NADH + H+ + (2E)-Octenoyl-[acp] → NAD + Octanoyl-ACP in the cytosol_0. Octanoyl acyl carrier protein malonyl CoA C acyltransferasedecarboxylating oxoacyl and enoyl reducing (EC 1.3.1.9, 2.3.1.86), encoded by Tepidimicrobiaceae_MAG_06__testmultiplegenomes.RAST.CDS.2057.
- Octanoyl-ACP + Malonyl-acyl-carrierprotein- → CO2 + 3-oxodecanoyl-acp + ACP in the cytosol_0. Octanoyl acyl carrier protein malonyl acyl carrier protein C acyltransferase decarboxylating (EC 2.3.1.179, 2.3.1.180, 2.3.1.41), encoded by Tepidimicrobiaceae_MAG_06__testmultiplegenomes.RAST.CDS.1340.
- NADP + (R)-3-Hydroxydecanoyl-[acyl-carrier protein] ⇌ NADPH + H+ + 3-oxodecanoyl-acp in the cytosol_0. (3R)-3-Hydroxydecanoyl-[acyl-carrier-protein]:NADP+ oxidoreductase (EC 1.1.1.100, 2.3.1.85, 2.3.1.86), encoded by Tepidimicrobiaceae_MAG_06__testmultiplegenomes.RAST.CDS.1342.
- CoA + H+ + hexadecanoyl-acp ⇌ Palmitoyl-CoA + ACP in the cytosol_0. Acyl carrier protein acetyltransferase, encoded by Tepidimicrobiaceae_MAG_06__testmultiplegenomes.RAST.CDS.1343 or Tepidimicrobiaceae_MAG_06__testmultiplegenomes.RAST.CDS.2056.
- H+ + Malonyl-CoA + ACP ⇌ CoA + Malonyl-acyl-carrierprotein- in the cytosol_0. Malonyl CoA acyl carrier protein S malonyltransferase (EC 2.3.1.39, 2.3.1.85, 2.3.1.86), encoded by (Tepidimicrobiaceae_MAG_06__testmultiplegenomes.RAST.CDS.250 or Tepidimicrobiaceae_MAG_06__testmultiplegenomes.RAST.CDS.1341) or (Tepidimicrobiaceae_MAG_06__testmultiplegenomes.RAST.CDS.2056 or Tepidimicrobiaceae_MAG_06__testmultiplegenomes.RAST.CDS.1343).
- Butyryl-ACP + Malonyl-acyl-carrierprotein- → CO2 + 3-Oxohexanoyl-[acp] + ACP in the cytosol_0. butyryl acyl carrier protein malonyl acyl carrier protein C acyltransferase decarboxylating (EC 2.3.1.179, 2.3.1.180, 2.3.1.41), encoded by Tepidimicrobiaceae_MAG_06__testmultiplegenomes.RAST.CDS.1340.
- NADP + D-3-Hydroxyhexanoyl-[acp] ⇌ NADPH + 3-Oxohexanoyl-[acp] in the cytosol_0. (3R)-3-Hydroxyhexanoyl-[acyl-carrier-protein]:NADP+ oxidoreductase (EC 1.1.1.100, 2.3.1.85, 2.3.1.86), encoded by Tepidimicrobiaceae_MAG_06__testmultiplegenomes.RAST.CDS.1342.
- Acetyl-CoA + ACP ⇌ CoA + Acetyl-ACP in the cytosol_0. acetyl-CoA:[acyl-carrier-protein] S-acetyltransferase (EC 2.3.1.179, 2.3.1.180, 2.3.1.38), encoded by Tepidimicrobiaceae_MAG_06__testmultiplegenomes.RAST.CDS.1341 or Tepidimicrobiaceae_MAG_06__testmultiplegenomes.RAST.CDS.250.
- Malonyl-acyl-carrierprotein- + Acetyl-ACP → CO2 + Acetoacetyl-ACP + ACP in the cytosol_0. Acyl acyl carrier protein malonyl acyl carrier protein C acyltransferase decarboxylating (EC 2.3.1.179, 2.3.1.180, 2.3.1.41), encoded by Tepidimicrobiaceae_MAG_06__testmultiplegenomes.RAST.CDS.1340.
- NADP + (R)-3-Hydroxybutanoyl-[acyl-carrier protein] ⇌ NADPH + Acetoacetyl-ACP in the cytosol_0. (3R)-3-Hydroxybutanoyl-[acyl-carrier protein]:NADP+ oxidoreductase (EC 1.1.1.100, 2.3.1.85, 2.3.1.86), encoded by Tepidimicrobiaceae_MAG_06__testmultiplegenomes.RAST.CDS.1342.
- H+ + Hexanoyl-ACP + Malonyl-acyl-carrierprotein- → CO2 + 3-oxooctanoyl-acp + ACP in the cytosol_0. hexanoyl acyl carrier protein malonyl acyl carrier protein C acyltransferase decarboxylating (EC 2.3.1.179, 2.3.1.180, 2.3.1.41), encoded by Tepidimicrobiaceae_MAG_06__testmultiplegenomes.RAST.CDS.1340.
- NADP + (R)-3-Hydroxyoctanoyl-[acyl-carrier protein] ⇌ NADPH + H+ + 3-oxooctanoyl-acp in the cytosol_0. (3R)-3-Hydroxyoctanoyl-[acyl-carrier-protein]:NADP+ oxidoreductase (EC 1.1.1.100, 2.3.1.85, 2.3.1.86), encoded by Tepidimicrobiaceae_MAG_06__testmultiplegenomes.RAST.CDS.1342.
- Acetyl-CoA + Malonyl-acyl-carrierprotein- → CoA + CO2 + Acetoacetyl-ACP in the cytosol_0. FabH (EC 2.3.1.180), encoded by Tepidimicrobiaceae_MAG_06__testmultiplegenomes.RAST.CDS.2058.
- Decanoyl-ACP + Malonyl-acyl-carrierprotein- → CO2 + 3-oxododecanoyl-acp + ACP in the cytosol_0. Decanoyl acyl carrier protein malonyl acyl carrier protein C acyltransferase decarboxylating (EC 2.3.1.179, 2.3.1.180, 2.3.1.41), encoded by Tepidimicrobiaceae_MAG_06__testmultiplegenomes.RAST.CDS.1340.
- NADP + D-3-Hydroxydodecanoyl-[acp] ⇌ NADPH + 3-oxododecanoyl-acp in the cytosol_0. (3R)-3-Hydroxydodecanoyl-[acyl-carrier-protein]:NADP+ oxidoreductase (EC 1.1.1.100, 2.3.1.85, 2.3.1.86), encoded by Tepidimicrobiaceae_MAG_06__testmultiplegenomes.RAST.CDS.1342.
- Dodecanoyl-ACP + Malonyl-acyl-carrierprotein- → CO2 + 3-oxotetradecanoyl-acp + ACP in the cytosol_0. dodecanoyl acyl carrier protein malonyl acyl carrier protein C acyltransferase decarboxylating (EC 2.3.1.179, 2.3.1.180, 2.3.1.41), encoded by Tepidimicrobiaceae_MAG_06__testmultiplegenomes.RAST.CDS.1340.
- NADP + HMA ⇌ NADPH + 3-oxotetradecanoyl-acp in the cytosol_0. 3R 3 Hydroxytetradecanoyl acyl carrier protein NADP plus oxidoreductase (EC 1.1.1.100, 2.3.1.85, 2.3.1.86), encoded by Tepidimicrobiaceae_MAG_06__testmultiplegenomes.RAST.CDS.1342.
- Myristoyl-ACP + Malonyl-acyl-carrierprotein- → CO2 + 3-oxohexadecanoyl-acp + ACP in the cytosol_0. Tetradecanoyl acyl carrier protein malonyl acyl carrier protein C acyltransferase decarboxylating (EC 2.3.1.179, 2.3.1.180, 2.3.1.41), encoded by Tepidimicrobiaceae_MAG_06__testmultiplegenomes.RAST.CDS.1340.
- NADP + R-3-hydroxypalmitoyl-acyl-carrierprotein- ⇌ NADPH + 3-oxohexadecanoyl-acp in the cytosol_0. (3R)-3-Hydroxypalmitoyl-[acyl-carrier-protein]:NADP+ oxidoreductase (EC 1.1.1.100, 2.3.1.85, 2.3.1.86), encoded by Tepidimicrobiaceae_MAG_06__testmultiplegenomes.RAST.CDS.1342.
- (R)-3-Hydroxybutanoyl-[acyl-carrier protein] ⇌ H2O + But-2-enoyl-[acyl-carrier protein] in the cytosol_0. (3R)-3-Hydroxybutanoyl-[acyl-carrier-protein] hydro-lyase (EC 4.2.1.58), encoded by Tepidimicrobiaceae_MAG_06__testmultiplegenomes.RAST.CDS.2059.
- NADH + 2 H+ + But-2-enoyl-[acyl-carrier protein] → NAD + Butyryl-ACP in the cytosol_0. Butyryl acyl carrier protein malonyl CoA C acyltransferasedecarboxylating oxoacyl and enoyl reducing (EC 1.3.1.9, 2.3.1.86), encoded by Tepidimicrobiaceae_MAG_06__testmultiplegenomes.RAST.CDS.2057.
- D-3-Hydroxyhexanoyl-[acp] ⇌ H2O + (2E)-Hexenoyl-[acp] in the cytosol_0. (3R)-3-Hydroxybutanoyl-[acyl-carrier-protein] hydro-lyase (EC 2.3.1.85, 2.3.1.86, 4.2.1.58), encoded by Tepidimicrobiaceae_MAG_06__testmultiplegenomes.RAST.CDS.2059.
- NADH + H+ + (2E)-Hexenoyl-[acp] → NAD + Hexanoyl-ACP in the cytosol_0. Hexanoyl acyl carrier protein malonyl CoA C acyltransferasedecarboxylating oxoacyl and enoyl reducing (EC 1.3.1.9, 2.3.1.86), encoded by Tepidimicrobiaceae_MAG_06__testmultiplegenomes.RAST.CDS.2057.
- ATP + CoA + Palmitate → PPi + AMP + H+ + Palmitoyl-CoA in the cytosol_0. Palmitate:CoA ligase (AMP-forming) (EC 6.2.1.3), encoded by Tepidimicrobiaceae_MAG_06__testmultiplegenomes.RAST.CDS.1166.
- D-3-Hydroxydodecanoyl-[acp] ⇌ H2O + (2E)-Dodecenoyl-[acp] in the cytosol_0. (3R)-3-Hydroxybutanoyl-[acyl-carrier-protein] hydro-lyase (EC 2.3.1.85, 2.3.1.86, 4.2.1.58), encoded by Tepidimicrobiaceae_MAG_06__testmultiplegenomes.RAST.CDS.2059.
- NADH + 2 H+ + (2E)-Dodecenoyl-[acp] → NAD + Dodecanoyl-ACP in the cytosol_0. Dodecanoyl acyl carrier protein malonyl CoA C acyltransferasedecarboxylating oxoacyl and enoyl reducing (EC 1.3.1.9, 2.3.1.86), encoded by Tepidimicrobiaceae_MAG_06__testmultiplegenomes.RAST.CDS.2057.
- ATP + Acetyl-CoA + H2CO3 → ADP + Phosphate + H+ + Malonyl-CoA in the cytosol_0. Acetyl-CoA:carbon-dioxide ligase (ADP-forming) (EC 6.4.1.2), encoded by Tepidimicrobiaceae_MAG_06__testmultiplegenomes.RAST.CDS.1481 or Tepidimicrobiaceae_MAG_06__testmultiplegenomes.RAST.CDS.1481.
- NADH + 2 H+ + (2E)-Tetradecenoyl-[acp] → NAD + Myristoyl-ACP in the cytosol_0. Tetradecanoyl acyl carrier protein malonyl CoA C acyltransferasedecarboxylating oxoacyl and enoyl reducing (EC 1.3.1.9, 2.3.1.86), encoded by Tepidimicrobiaceae_MAG_06__testmultiplegenomes.RAST.CDS.2057.
- R-3-hydroxypalmitoyl-acyl-carrierprotein- ⇌ H2O + (2E)-Hexadecenoyl-[acp] in the cytosol_0. (3R)-3-Hydroxypalmitoyl-[acyl-carrier-protein] hydro-lyase (EC 2.3.1.85, 2.3.1.86, 4.2.1.61), encoded by Tepidimicrobiaceae_MAG_06__testmultiplegenomes.RAST.CDS.2059.
- NADH + H+ + (2E)-Hexadecenoyl-[acp] → NAD + hexadecanoyl-acp in the cytosol_0. Hexadecanoyl acyl carrier protein malonyl CoA C acyltransferasedecarboxylating oxoacyl and enoyl reducing (EC 1.3.1.9, 2.3.1.86), encoded by Tepidimicrobiaceae_MAG_06__testmultiplegenomes.RAST.CDS.2057.
- (R)-3-Hydroxydecanoyl-[acyl-carrier protein] → H2O + H+ + (2E)-Decenoyl-[acp] in the cytosol_0. (3R)-3-Hydroxybutanoyl-[acyl-carrier-protein] hydro-lyase (EC 2.3.1.85, 2.3.1.86, 4.2.1.58), encoded by unknown gene.
- NADH + 2 H+ + (2E)-Decenoyl-[acp] → NAD + Decanoyl-ACP in the cytosol_0. Decanoyl acyl carrier protein malonyl CoA C acyltransferasedecarboxylating oxoacyl and enoyl reducing (EC 1.3.1.9, 2.3.1.86), encoded by Tepidimicrobiaceae_MAG_06__testmultiplegenomes.RAST.CDS.2057.

Genes: Tepidimicrobiaceae_MAG_06__testmultiplegenomes.RAST.CDS.2059, Tepidimicrobiaceae_MAG_06__testmultiplegenomes.RAST.CDS.1340, Tepidimicrobiaceae_MAG_06__testmultiplegenomes.RAST.CDS.2057, Tepidimicrobiaceae_MAG_06__testmultiplegenomes.RAST.CDS.2058, Tepidimicrobiaceae_MAG_06__testmultiplegenomes.RAST.CDS.1343, Tepidimicrobiaceae_MAG_06__testmultiplegenomes.RAST.CDS.2056, Tepidimicrobiaceae_MAG_06__testmultiplegenomes.RAST.CDS.1342, Tepidimicrobiaceae_MAG_06__testmultiplegenomes.RAST.CDS.250, Tepidimicrobiaceae_MAG_06__testmultiplegenomes.RAST.CDS.1341, Tepidimicrobiaceae_MAG_06__testmultiplegenomes.RAST.CDS.1166, Tepidimicrobiaceae_MAG_06__testmultiplegenomes.RAST.CDS.1481